Miscellaneous in Escherichia coli KTE158
Subsystem of AGORA2 Escherichia coli KTE158, a genome-scale metabolic model of Escherichia coli KTE158, version 2.01. It holds 16 reactions and 28 genes.

1. ADP:alpha-D-aldose-1-phosphate adenylyltransferase
   ADP + beta-L-Aldose 1-phosphate <=> ADP-aldose + hydrogenphosphate  (cytosol)
   Genes: WP_001090392.1

2. Amide hydrolase
   Amide + Water <=> R total + Ammonium  (cytosol)
   Genes: WP_001309894.1 or A31C_RS22220

3. cyclic 2,3-diphosphoglycerate synthase
   2,3-bisphosphonato-D-glycerate(5-) + ATP + proton <=> ADP + Cyclic 2,3-bisphospho-D-glycerate + hydrogenphosphate  (cytosol)
   Genes: WP_001219242.1 or A31C_RS05735

4. D-Glyceraldehyde 3-phosphate phosphatase
   L-arginine + Glyceraldehyde 3-phosphate <=> proton + L-N2-(2-Carboxyethyl)arginine + hydrogenphosphate  (cytosol)
   Genes: WP_000357259.1 or A31C_RS03355

5. Carboxylic Acid Dissociation, EC 4.2.1.1
   Carbon dioxide + Water <=> proton + Bicarbonate  (cytosol)
   Genes: WP_000658644.1 or A31C_RS18065 or A31C_RS19290 or WP_000651599.1

6. Peptidylproline Cis-Trans-Isomerase, EC 5.2.1.8
   Peptidylproline-(Omega=0) <=> Peptidylproline-(Omega=180)  (cytosol)
   Genes: WP_000861334.1

7. Aminoacyl-tRNA Aminoacylhydrolase, EC 3.1.1.29
   N-Substituted-Aminoacyl-tRNA + Water => N-Substituted-Amino-Acid + tRNA  (cytosol)
   Genes: A31C_RS00140

8. S-Adenosyl-L-Methionine:2- (3-Carboxy-3-Aminopropyl)-L-Histidine Methyltransferase, EC 2.1.1.98
   Peptide-2-[3-Carboxy-3-(Methylammonio)Propyl]-L-Histidine + S-Adenosyl-L-homocysteine + proton <=> Peptide-2-(3-Carboxy-3-Aminopropyl)-L-Histidine + S-Adenosyl-L-methionine  (cytosol)
   Genes: WP_000068704.1

9. alcohol:NAD+ oxidoreductase
   2-Hydroxymethylnaphthalene + Nicotinamide adenine dinucleotide <=> 2-Naphthaldehyde + proton + Nicotinamide adenine dinucleotide - reduced  (cytosol)
   Genes: A31C_RS12150 or WP_001362455.1 or A31C_RS13050 or WP_000645191.1 or A31C_RS18120 or A31C_RS01300 or A31C_RS20680

10. alcohol:NAD+ oxidoreductase
   1-Hydroxymethylnaphthalene + Nicotinamide adenine dinucleotide <=> 1-Naphthaldehyde + proton + Nicotinamide adenine dinucleotide - reduced  (cytosol)
   Genes: A31C_RS18120 or WP_000645191.1 or A31C_RS01300 or A31C_RS20680 or A31C_RS12150 or WP_001362455.1 or A31C_RS13050

11. Orthophosphoric-monoester phosphohydrolase (alkaline optimum)
   Water + Phosphate monoester <=> proton + alcohol + hydrogenphosphate  (cytosol)
   Genes: WP_000114248.1

12. NAD+:peptide-diphthamide N-(ADP-D-ribosyl)transferase
   Nicotinamide adenine dinucleotide + Peptide diphthamide <=> proton + Nicotinamide + Peptide N-(ADP-D-ribosyl)diphthamide  (cytosol)
   Genes: A31C_RS20010 or WP_000477811.1

13. primary_alcohol:NAD+ oxidoreductase
   Primary alcohol + Nicotinamide adenine dinucleotide <=> Aldehyde + proton + Nicotinamide adenine dinucleotide - reduced  (cytosol)
   Genes: A31C_RS20680 or A31C_RS18120 or WP_000645191.1 or A31C_RS01300 or A31C_RS13050 or WP_001362455.1 or A31C_RS12150

14. [Acetyl-CoA carboxylase] phosphate phosphohydrolase
   [Acetyl-CoA carboxylase] phosphate + Water <=> [Acetyl-CoA carboxylase] + proton + hydrogenphosphate  (cytosol)
   Genes: WP_000482892.1

15. Peroxidase (Multiple Substrates), EC 1.11.1.21, 1.11.1.6, 1.11.1.7
   Hydrogen peroxide + methanol => formaldehyde + 2 Water  (cytosol)
   Genes: (A31C_RS10755 or A31C_RS22290) or (A31C_RS22290 or WP_001199143.1)

16. Secondary_alcohol:NAD+ oxidoreductase
   Secondary alcohol + Nicotinamide adenine dinucleotide <=> proton + Ketone + Nicotinamide adenine dinucleotide - reduced  (cytosol)
   Genes: A31C_RS20680 or WP_000645191.1 or A31C_RS18120 or A31C_RS01300 or WP_001362455.1 or A31C_RS13050 or A31C_RS12150

Genes: WP_001090392.1, WP_001309894.1, A31C_RS22220, WP_001219242.1, A31C_RS05735, WP_000357259.1, A31C_RS03355, WP_000658644.1, A31C_RS18065, A31C_RS19290, WP_000651599.1, WP_000861334.1, A31C_RS00140, WP_000068704.1, A31C_RS12150, WP_001362455.1, A31C_RS13050, WP_000645191.1, A31C_RS18120, A31C_RS01300, A31C_RS20680, WP_000114248.1, A31C_RS20010, WP_000477811.1, WP_000482892.1, A31C_RS10755, A31C_RS22290, WP_001199143.1